Glutathione metabolism in Granulicella mallensis MP5ACTX8
Subsystem of KBase model GCF_000178955.2, a genome-scale metabolic model of Granulicella mallensis MP5ACTX8. It holds 3 reactions and 11 genes.
The model file names no subsystems; reactions are grouped by the subsystem or pathway that their identifiers have in BiGG, VMH, KEGG or MetaCyc, so a group may be only a fragment of its pathway.

1. Glutathione:hydrogen-peroxide oxidoreductase (rxn00205_c0), EC 1.11.1.9
   H2O2 + 2 GSH -> 2 H2O + Oxidized glutathione  (cytosol)
   Genes: ACIX8_RS13725 and ACIX8_RS14205

2. glutathione gamma-glutamylaminopeptidase (rxn00350_c0), EC 2.3.2.2, 3.4.19.13
   H2O + GSH <-> L-Glutamate + Cys-Gly  (cytosol)
   Genes: ACIX8_RS00260 and ACIX8_RS12120

3. L-cysteinylglycine dipeptidase (rxn00650_c0), EC 3.4.11.1, 3.4.11.2, 3.4.11.23
   H2O + Cys-Gly <-> Glycine + L-Cysteine  (cytosol)
   Genes: ACIX8_RS02945 or ACIX8_RS08860 or (ACIX8_RS19240 and ACIX8_RS03340 and ACIX8_RS07725) or ACIX8_RS23770 or ACIX8_RS00185 or ACIX8_RS00185